A KEGG organism pathway
Organism: Salmonella enterica subsp. enterica serovar Agona SL483 (Prokaryotes > Bacteria > Enterobacteria > Salmonella)
The steps and any description are KEGG's general ones. This genome's genes are matched to them by orthology.

[Reaction sequence 1]
Step 1: Pyruvate => (S)-2-Acetolactate. (S)-2-Acetolactate + CO2 <=> 2 Pyruvate (R00226, EC 2.2.1.6). Catalysed by acetolactate synthase I/II/III large subunit: ilvB (SeAg_B0132), ilvB (SeAg_B4022), ilvG (SeAg_B4126); acetolactate synthase I/III small subunit: ilvH (SeAg_B0133), ilvN (SeAg_B4021); acetolactate synthase II small subunit: ilvM (SeAg_B4127).
Step 2: (S)-2-Acetolactate <=> 3-Hydroxy-3-methyl-2-oxobutanoic acid (R05071, EC 1.1.1.86). Catalysed by ketol-acid reductoisomerase: SeAg_B4134.
Step 3: 3-Hydroxy-3-methyl-2-oxobutanoic acid <=> (R)-2,3-Dihydroxy-3-methylbutanoate. (R)-2,3-Dihydroxy-3-methylbutanoate + NADP+ <=> 3-Hydroxy-3-methyl-2-oxobutanoic acid + NADPH + H+ (R04440, EC 1.1.1.86). Catalysed by ketol-acid reductoisomerase: SeAg_B4134.
  Alternative to steps 2-3: (S)-2-Acetolactate => (R)-2,3-Dihydroxy-3-methylbutanoate. (R)-2,3-Dihydroxy-3-methylbutanoate + NADP+ <=> (S)-2-Acetolactate + NADPH + H+ (R04439, EC 1.1.1.86). Catalysed by ketol-acid reductoisomerase: SeAg_B4134.
Step 4: (R)-2,3-Dihydroxy-3-methylbutanoate => 3-Methyl-2-oxobutanoic acid. (R)-2,3-Dihydroxy-3-methylbutanoate <=> 3-Methyl-2-oxobutanoic acid + H2O (R04441, EC 4.2.1.9). Catalysed by dihydroxy-acid dehydratase: SeAg_B3732, ilvD (SeAg_B4129).
Step 5: 3-Methyl-2-oxobutanoic acid => L-Valine. L-Valine + 2-Oxoglutarate <=> 3-Methyl-2-oxobutanoic acid + L-Glutamate (R01214, EC 2.6.1.42). Catalysed by branched-chain amino acid aminotransferase: ilvE (SeAg_B4128).
Step 6: New starting compound: 2-Oxobutanoate => (S)-2-Aceto-2-hydroxybutanoate. Pyruvate + 2-Oxobutanoate <=> (S)-2-Aceto-2-hydroxybutanoate + CO2 (R08648, EC 2.2.1.6). Catalysed by acetolactate synthase I/II/III large subunit: ilvB, ilvG; acetolactate synthase I/III small subunit: ilvH, ilvN; acetolactate synthase II small subunit: ilvM.
Step 7: (S)-2-Aceto-2-hydroxybutanoate <=> (R)-3-Hydroxy-3-methyl-2-oxopentanoate (R05069, EC 1.1.1.86). Catalysed by ketol-acid reductoisomerase: SeAg_B4134.
Step 8: (R)-3-Hydroxy-3-methyl-2-oxopentanoate <=> (R)-2,3-Dihydroxy-3-methylpentanoate. (R)-2,3-Dihydroxy-3-methylpentanoate + NADP+ <=> (R)-3-Hydroxy-3-methyl-2-oxopentanoate + NADPH + H+ (R05068, EC 1.1.1.86). Catalysed by ketol-acid reductoisomerase: SeAg_B4134.
Step 9: (R)-2,3-Dihydroxy-3-methylpentanoate => (S)-3-Methyl-2-oxopentanoic acid. (R)-2,3-Dihydroxy-3-methylpentanoate <=> (S)-3-Methyl-2-oxopentanoic acid + H2O (R05070, EC 4.2.1.9). Catalysed by dihydroxy-acid dehydratase: SeAg_B3732, ilvD.
Step 10: (S)-3-Methyl-2-oxopentanoic acid => L-Isoleucine. L-Isoleucine + 2-Oxoglutarate <=> (S)-3-Methyl-2-oxopentanoic acid + L-Glutamate (R02199, EC 2.6.1.42). Catalysed by branched-chain amino acid aminotransferase: ilvE.

[Reaction sequence 2]
Step 1: 3-Methyl-2-oxobutanoic acid + Acetyl-CoA => alpha-Isopropylmalate. alpha-Isopropylmalate + CoA <=> Acetyl-CoA + 3-Methyl-2-oxobutanoic acid + H2O (R01213, EC 2.3.3.13). Catalysed by 2-isopropylmalate synthase: leuA (SeAg_B0129).
Step 2: alpha-Isopropylmalate <=> (2R,3S)-3-Isopropylmalate. alpha-Isopropylmalate <=> 2-Isopropylmaleate + H2O (R03968, EC 4.2.1.33). Catalysed by 3-isopropylmalate/(R)-2-methylmalate dehydratase large subunit: leuC (SeAg_B0127); 3-isopropylmalate/(R)-2-methylmalate dehydratase small subunit: leuD (SeAg_B0126), leuD (SeAg_B0364). Then: (2R,3S)-3-Isopropylmalate <=> 2-Isopropylmaleate + H2O (R04001, EC 4.2.1.33). Catalysed by 3-isopropylmalate/(R)-2-methylmalate dehydratase large subunit: leuC; 3-isopropylmalate/(R)-2-methylmalate dehydratase small subunit: leuD.
Step 3: (2R,3S)-3-Isopropylmalate => 4-Methyl-2-oxopentanoate. (2R,3S)-3-Isopropylmalate + NAD+ <=> (2S)-2-Isopropyl-3-oxosuccinate + NADH + H+ (R04426, EC 1.1.1.85). Catalysed by 3-isopropylmalate dehydrogenase: leuB (SeAg_B0128). Then: 4-Methyl-2-oxopentanoate + CO2 <=> (2S)-2-Isopropyl-3-oxosuccinate (R01652). Non-enzymatic.

[Reaction sequence 3 (genes listed for only part of it)]
Step 1: Pyruvate => (R)-2-Methylmalate. Reaction R07399. No gene is listed for this step.
Step 2: (R)-2-Methylmalate => 2-Methylmaleate. (R)-2-Methylmalate <=> 2-Methylmaleate + H2O (R03896, EC 4.2.1.35). Catalysed by 3-isopropylmalate/(R)-2-methylmalate dehydratase large subunit: leuC; 3-isopropylmalate/(R)-2-methylmalate dehydratase small subunit: leuD.
Step 3: 2-Methylmaleate => D-erythro-3-Methylmalate. 2-Methylmaleate + H2O <=> D-erythro-3-Methylmalate (R03898, EC 4.2.1.35). Catalysed by 3-isopropylmalate/(R)-2-methylmalate dehydratase large subunit: leuC; 3-isopropylmalate/(R)-2-methylmalate dehydratase small subunit: leuD.
Step 4: D-erythro-3-Methylmalate => 2-Oxobutanoate. 2-Oxobutanoate + CO2 + NADH + H+ <=> D-erythro-3-Methylmalate + NAD+ (R00994, EC 1.1.1.85). Catalysed by 3-isopropylmalate dehydrogenase: leuB.

[Further reactions]
  L-Threonine => 2-Oxobutanoate. L-Threonine <=> 2-Oxobutanoate + Ammonia (R00996, EC 4.3.1.19). Catalysed by threonine dehydratase: tdcB (SeAg_B3432), ilvA (SeAg_B4130).
  3-Methyl-2-oxobutanoic acid <=> L-Valine. L-Valine + Pyruvate <=> 3-Methyl-2-oxobutanoic acid + L-Alanine (R01215, EC 2.6.1.66). Catalysed by valine--pyruvate aminotransferase: SeAg_B3879; alanine-synthesizing transaminase: SeAg_B2471.
  L-Leucine <=> 4-Methyl-2-oxopentanoate. L-Leucine + 2-Oxoglutarate <=> 4-Methyl-2-oxopentanoate + L-Glutamate (R01090, EC 2.6.1.42). Catalysed by branched-chain amino acid aminotransferase: ilvE.

[Compounds on the reference map, across all species]
Pyruvate; Acetyl-CoA; 2-Oxobutanoate; L-Leucine; 3-Methyl-2-oxobutanoic acid; L-Valine; L-Threonine; 4-Methyl-2-oxopentanoate; L-Isoleucine; (S)-3-Methyl-2-oxopentanoic acid; 2-Methylmaleate; alpha-Isopropylmalate; (R)-2-Methylmalate; 2-Isopropylmaleate; 3-Hydroxy-3-methyl-2-oxobutanoic acid; (2S)-2-Isopropyl-3-oxosuccinate; (R)-2,3-Dihydroxy-3-methylbutanoate; (2R,3S)-3-Isopropylmalate; (S)-2-Aceto-2-hydroxybutanoate; (R)-2,3-Dihydroxy-3-methylpentanoate; (S)-2-Acetolactate; D-erythro-3-Methylmalate; (R)-3-Hydroxy-3-methyl-2-oxopentanoate

The pathway described above: Valine, leucine and isoleucine biosynthesis - Salmonella enterica subsp. enterica serovar Agona SL483
KEGG pathway sea00290
Class: Metabolism > Amino acid metabolism

[Modules complete in this genome]
  Valine/isoleucine biosynthesis, pyruvate => valine / 2-oxobutanoate => isoleucine (M00019)
  Isoleucine biosynthesis, threonine => 2-oxobutanoate => isoleucine (M00570)
  Leucine biosynthesis, 2-oxoisovalerate => 2-oxoisocaproate (M00432)

[Related pathways]
  Glycine, serine and threonine metabolism; Valine, leucine and isoleucine degradation; Pyruvate metabolism
